Lactobacillus composti DSM 18527 = JCM 14202 (Tjmoutinho/Lactobacillus): Nitrogen metabolism
Organism: Agrilactobacillus composti DSM 18527 = JCM 14202
4 reactions and 3 genes.
The model file names no subsystems; reactions are grouped by the subsystem or pathway that their identifiers have in BiGG, VMH, KEGG or MetaCyc, so a group may be only a fragment of its pathway.

- 3 NADH + 5 H+ + Nitrite => 2 H2O + 3 NAD + NH3 in the cytosol. ammonium-hydroxide:NADP+ oxidoreductase (EC 1.6.6.-, 1.7.1.15, 1.7.1.4), encoded by 1423734_._3_._peg_._837.
- H2O + NAD + NH3 <=> NADH + 2 H+ + Hydroxylamine in the cytosol. ammonia:NAD+ oxidoreductase (EC 1.7.1.10, 1.7.99.1), encoded by 1423734_._3_._peg_._20.
- H2O + NADP + Nitrite <=> NADPH + H+ + Nitrate in the cytosol. nitrite:NADP+ oxidoreductase (EC 1.7.1.2, 1.7.1.3), encoded by 1423734_._3_._peg_._1140.
- 3 NADPH + 5 H+ + Nitrite => 2 H2O + 3 NADP + NH3 in the cytosol. Nitrite reductase (NAD(P)H) (EC 1.7.1.4), encoded by 1423734_._3_._peg_._837.